Nicotinate and nicotinamide metabolism in an organism or community that the file does not name
Subsystem of KG10 (YunliEricHsieh/IMIC), a genome-scale metabolic model of an organism or community that the file does not name. It holds 16 reactions and 14 genes.
The model file names no subsystems; reactions are grouped by the subsystem or pathway that their identifiers have in BiGG, VMH, KEGG or MetaCyc, so a group may be only a fragment of its pathway.

- ATP + NAD ⇌ NADP + ADP + H+ in the cytosol. ATP:NAD+ 2'-phosphotransferase (EC 2.7.1.23), encoded by gene-HLX51_10535. Rhea 18632, 18630; KEGG R00104; MetaNetX MNXR101882.
- H2O + NAD → AMP + 2 H+ + Nicotinamide ribonucleotide in the cytosol. NAD+ phosphohydrolase (EC 3.6.1.9, 3.6.1.22), encoded by gene-HLX51_10280. Rhea 11801, 11803; KEGG R00103; MetaNetX MNXR101861.
- H2O + Nicotinamide ribonucleotide → Phosphate + N-Ribosylnicotinamide in the cytosol. Nicotinamide ribonucleotide phosphohydrolase (EC 3.1.3.5), encoded by gene-HLX51_10110. Rhea 30818, 30816; KEGG R02323; MetaNetX MNXR101970.
- Phosphate + N-Ribosylnicotinamide ⇌ H+ + Nicotinamide + Ribose 1-phosphate in the cytosol. N-Ribosylnicotinamide:orthophosphate ribosyltransferase (EC 2.4.2.1), encoded by gene-HLX51_04205. KEGG R02294; MetaNetX MNXR103048.
- H2O + Nicotinamide → NH3 + Niacin in the cytosol. Nicotinamide amidohydrolase (EC 3.5.1.19, 3.5.1.4), encoded by gene-HLX51_08805. Rhea 14548, 14546; KEGG R01268; MetaNetX MNXR101977.
- H2O + ATP + PRPP + Niacin → ADP + Phosphate + PPi + H+ + Nicotinate ribonucleotide in the cytosol. nicotinic acid mononucleotide pyrophosphorylase (EC 2.4.2.11, 6.3.4.21), encoded by gene-HLX51_08800. Rhea 13395, 36164; KEGG R01724.
- H2O + Nicotinate ribonucleotide → Phosphate + Nicotinate D-ribonucleoside in the cytosol. Nicotinate D-ribonucleotide phosphohydrolase (EC 3.1.3.5), encoded by gene-HLX51_10110 or (gene-HLX51_06545 and gene-HLX51_04650). Rhea 30938; KEGG R03346; MetaNetX MNXR102027.
- Phosphate + Nicotinate D-ribonucleoside ⇌ H+ + Niacin + Ribose 1-phosphate in the cytosol. Nicotinate D-ribonucleoside:orthophosphate ribosyltransferase (EC 2.4.2.1), encoded by gene-HLX51_04205. KEGG R02295; MetaNetX MNXR102011.
- PPi + Nicotinate ribonucleotide ⇌ PRPP + Niacin in the cytosol. Nicotinate D-ribonucleotide:diphosphate phosphoribosyltransferase (EC 2.4.2.11), encoded by gene-HLX51_08800. Rhea 36166, 13396; KEGG R01724; MetaNetX MNXR101909, MNXR101910.
- H+ + PRPP + Quinolinate → CO2 + PPi + Nicotinate ribonucleotide in the cytosol. Nicotinate-nucleotide:pyrophosphate phosphoribosyltransferase (carboxylating) (EC 2.4.2.19), encoded by gene-HLX51_04315. Rhea 12735, 12736; KEGG R03348; MetaNetX MNXR101980.
- H2O + Nicotinamide ribonucleotide ⇌ NH3 + Nicotinate ribonucleotide in the cytosol. Nicotinamide-D-ribonucleotide amidohydrolase (EC 3.5.1.42), encoded by gene-HLX51_11080. Rhea 12403, 12401; KEGG R02322; MetaNetX MNXR101969.
- ATP + Nicotinate ribonucleotide ⇌ PPi + Deamido-NAD in the cytosol. ATP:nicotinamide-nucleotide adenylyltransferase (EC 2.7.7.1, 2.7.7.18), encoded by gene-HLX51_12340. Rhea 22861, 22863; KEGG R03005; MetaNetX MNXR101978.
- ATP + NH3 + Deamido-NAD → NAD + PPi + AMP + 2 H+ in the cytosol. deamido-NAD+:ammonia ligase (AMP-forming) (EC 6.3.5.1, 6.3.1.5), encoded by gene-HLX51_14805. Rhea 21191, 21189; KEGG R00189; MetaNetX MNXR101897.
- ATP + Nicotinamide ribonucleotide → NAD + PPi in the cytosol. ATP:nicotinamide-nucleotide adenylyltransferase (EC 2.7.7.1, 2.7.7.18), encoded by gene-HLX51_12340. Rhea 21361, 21363; KEGG R00137; MetaNetX MNXR95841.
- O2 + L-Aspartate → H2O2 + H+ + Iminoaspartate in the cytosol. L-aspartate:oxygen oxidoreductase (EC 1.4.3.16), encoded by gene-HLX51_04310. Rhea 25877, 25879; KEGG R00481; MetaNetX MNXR96094.
- Glycerone-phosphate + Iminoaspartate → 2 H2O + Phosphate + Quinolinate in the cytosol. glycerone phosphate:iminosuccinate alkyltransferase (cyclizing) (EC 2.5.1.72), encoded by gene-HLX51_04305. Rhea 25889, 25891; KEGG R04292; MetaNetX MNXR103400.